One subsystem of iRJ1321_auto (pwendering/respiration_modelling), a genome-scale metabolic model of an organism or community that the file does not name: 19 reactions and 20 genes.

1. isochorismate synthase 1 (ICS1) / isochorismate mutase, EC 5.4.4.2
   Chorismate <=> Isochorismate  (chloroplast)
   Genes: Naga_100014g6

2. 2-succinyl-5-enolpyruvyl-6-hydroxy-3-cyclohexene-1-carboxylic-acid synthase, EC 2.2.1.9
   2-Oxoglutarate + H+ + Isochorismate => CO2 + 2-Succinyl-5-enolpyruvyl-6-hydroxy-3-cyclohexene-1-carboxylate  (chloroplast)
   Genes: Naga_100014g6

3. tocopherol o-methyltransferase, EC 2.1.1.95
   S-Adenosyl-L-methionine + delta-Tocopherol <=> H+ + S-Adenosyl-L-homocysteine + beta-Tocopherol  (chloroplast)
   Genes: Naga_100005g102

4. tocopherol o-methyltransferase, EC 2.1.1.95
   S-Adenosyl-L-methionine + gamma-Tocopherol <=> H+ + S-Adenosyl-L-homocysteine + Vitamin E  (chloroplast)
   Genes: Naga_100005g102

5. polyprenyldihydroxybenzoate methyltransferase, EC 2.1.1.114
   S-Adenosyl-L-methionine + 3-Hexaprenyl-4,5-dihydroxybenzoate => H+ + S-Adenosyl-L-homocysteine + 3-Hexaprenyl-4-hydroxy-5-methoxybenzoate  (cytoplasm)
   Genes: Naga_100055g19

6. tyrosine transaminase, EC 2.6.1.5
   2-Oxoglutarate + L-Tyrosine => L-Glutamate + 3-(4-Hydroxyphenyl)pyruvate  (cytoplasm)
   Genes: (Naga_100145g15) or (Naga_100041g30) or (Naga_100027g55) or (Naga_100063g5) or (Naga_100144g10) or (Naga_100010g40) or (Naga_100015g62) or (Naga_100017g28)

7. 4-hydroxyphenylpyruvate dioxygenase, EC 1.13.11.27
   Oxygen + 3-(4-Hydroxyphenyl)pyruvate => CO2 + Homogentisate  (cytoplasm)
   Genes: (Naga_100291g3) or (Naga_100113g9)

8. tyrosine transaminase, EC 2.6.1.5
   2-Oxoglutarate + L-Tyrosine => L-Glutamate + 3-(4-Hydroxyphenyl)pyruvate  (chloroplast)
   Genes: (Naga_100145g15) or (Naga_100041g30) or (Naga_100027g55) or (Naga_100063g5) or (Naga_100144g10) or (Naga_100010g40) or (Naga_100015g62) or (Naga_100017g28)

9. tyrosine transaminase, EC 2.6.1.5
   2-Oxoglutarate + L-Tyrosine => L-Glutamate + 3-(4-Hydroxyphenyl)pyruvate  (mitochondrion)
   Genes: (Naga_100145g15) or (Naga_100041g30) or (Naga_100027g55) or (Naga_100063g5) or (Naga_100144g10) or (Naga_100010g40) or (Naga_100015g62) or (Naga_100017g28)

10. 2-succinyl-5-enolpyruvyl-6-hydroxy-3-cyclohexene-1-carboxylic-acid synthase, EC 2.2.1.9
   2-Oxoglutarate + H+ + Isochorismate => CO2 + 2-Succinyl-5-enolpyruvyl-6-hydroxy-3-cyclohexene-1-carboxylate  (cytoplasm)
   Genes: Naga_100014g6

11. 4-hydroxybenzoate polyprenyltransferase, EC 2.5.1.39
   4-Hydroxybenzoate + all-trans-Octaprenyl diphosphate => Diphosphate + 4-Hydroxy-3-octaprenylbenzoate  (cytoplasm)
   Genes: (Naga_100225g6) or (Naga_100123g4)

12. 4-hydroxybenzoate polyprenyltransferase, EC 2.5.1.39
   4-Hydroxybenzoate + all-trans-Octaprenyl diphosphate => Diphosphate + 4-Hydroxy-3-octaprenylbenzoate  (mitochondrion)
   Genes: (Naga_100225g6) or (Naga_100123g4)

13. 4-hydroxybenzoate polyprenyltransferase, EC 2.5.1.39
   4-Hydroxybenzoate + all-trans-Hexaprenyl diphosphate => Diphosphate + 3-Hexaprenyl-4-hydroxybenzoate  (cytoplasm)
   Genes: Naga_100123g4

14. 4-hydroxybenzoate polyprenyltransferase, EC 2.5.1.39
   4-Hydroxybenzoate + all-trans-Hexaprenyl diphosphate => Diphosphate + 3-Hexaprenyl-4-hydroxybenzoate  (mitochondrion)
   Genes: Naga_100123g4

15. o-succinylbenzoate---coa ligase, EC 6.2.1.26
   Adenosine 5-triphosphate + CoA + 2-Succinylbenzoate => Adenosine 5-monophosphate + Diphosphate + 2-Succinylbenzoyl-CoA  (cytoplasm)
   Genes: (Naga_100713g1) or (Naga_100245g4) or (Naga_102092g1) or (Naga_104758g1)

16. 1,4-dihydroxy-2-naphthoyl-coa synthase, EC 4.1.3.36
   H+ + 2-Succinylbenzoyl-CoA => H2O + 1,4-Dihydroxy-2-naphthoyl-CoA  (cytoplasm)
   Genes: Naga_100074g14

17. o-succinylbenzoate---coa ligase, EC 6.2.1.26
   Adenosine 5-triphosphate + CoA + 2-Succinylbenzoate => Diphosphate + Adenosine 5-monophosphate + 2-Succinylbenzoyl-CoA  (mitochondrion)
   Genes: (Naga_100713g1) or (Naga_100245g4) or (Naga_102092g1) or (Naga_104758g1)

18. o-succinylbenzoate---coa ligase, EC 6.2.1.26
   Adenosine 5-triphosphate + CoA + 2-Succinylbenzoate => Adenosine 5-diphosphate + Orthophosphate + 2-Succinylbenzoyl-CoA  (cytoplasm)
   Genes: (Naga_100713g1) or (Naga_100245g4) or (Naga_102092g1) or (Naga_104758g1)

19. o-succinylbenzoate---coa ligase, EC 6.2.1.26
   Adenosine 5-triphosphate + CoA + 2-Succinylbenzoate => Adenosine 5-diphosphate + Orthophosphate + 2-Succinylbenzoyl-CoA  (mitochondrion)
   Genes: (Naga_100713g1) or (Naga_100245g4) or (Naga_102092g1) or (Naga_104758g1)

Genes: Naga_100014g6, Naga_100005g102, Naga_100055g19, Naga_100074g14, Naga_100291g3, Naga_100113g9, Naga_100145g15, Naga_100041g30, Naga_100027g55, Naga_100063g5, Naga_100144g10, Naga_100010g40, Naga_100015g62, Naga_100017g28, Naga_100225g6, Naga_100123g4, Naga_100713g1, Naga_100245g4, Naga_102092g1, Naga_104758g1

Subsystem: Metabolism of cofactors and vitamins: Ubiquinone and other terpenoid-quinone biosynthesis